AGORA2 Klebsiella pneumoniae subsp pneumoniae KPNIH22: Phenylalanine metabolism
Organism: Klebsiella pneumoniae subsp pneumoniae KPNIH22
29 reactions and 58 genes.
Reactions are grouped by the subsystem they have in other AGORA2 strains.

1. 3-hydroxycinnamate hydroxylase (3HCINNMH), EC 1.14.13.-
   3-hydroxycinnamic acid + proton + Nicotinamide adenine dinucleotide - reduced + O2 -> 2,3-dihydroxicinnamic acid + Water + Nicotinamide adenine dinucleotide  (cytoplasm)
   Genes: KPNIH22_RS12910
   MetaNetX MNXR156

2. 2,3-dihydroxycinnamate 1,2-dioxygenase (DHCINDO), EC 1.13.11.16
   2,3-dihydroxicinnamic acid + O2 -> proton + 2-hydroxy-6-ketononatrienedioate  (cytoplasm)
   Genes: KPNIH22_RS12905
   MetaNetX MNXR1547

3. 2-hydroxy-6-ketononotrienedioate hydrolase (HKNTDH), EC 3.7.1.14
   Water + 2-hydroxy-6-ketononatrienedioate -> Fumarate + proton + 2-Oxopent-4-enoate  (cytoplasm)
   Genes: KPNIH22_RS12900 or KPNIH22_RS01990
   MetaNetX MNXR79300

4. 2-oxopent-4-enoate hydratase (OP4ENH), EC 4.2.1.80
   Water + 2-Oxopent-4-enoate -> 4-Hydroxy-2-oxopentanoate  (cytoplasm)
   Genes: KPNIH22_RS12895 or WP_002908598.1
   MetaNetX MNXR69594

5. 4-hydroxy-2-oxopentanoate aldolase (HOPNTAL), EC 4.1.3.39
   4-Hydroxy-2-oxopentanoate -> Acetaldehyde + Pyruvate  (cytoplasm)
   Genes: WP_004151836.1 or KPNIH22_RS12885 or WP_004151836.1 or KPNIH22_RS12885
   MetaNetX MNXR2997

6. 3-(3-hydroxy-phenyl)propionate hydroxylase (3HPPPNH), EC 1.14.13.-
   3-(3-hydroxy-phenyl)propionate + proton + Nicotinamide adenine dinucleotide - reduced + O2 -> 3-(2,3-Dihydroxyphenyl)propanoate + Water + Nicotinamide adenine dinucleotide  (cytoplasm)
   Genes: KPNIH22_RS12910
   MetaNetX MNXR162

7. 2,3-dihydroxypheylpropionate 1,2-dioxygenase (HPPPNDO), EC 1.13.11.16
   3-(2,3-Dihydroxyphenyl)propanoate + O2 -> proton + 2-Hydroxy-6-oxonona-2,4-diene-1,9-dioate  (cytoplasm)
   Genes: KPNIH22_RS12905
   MetaNetX MNXR75896

8. 2-hydroxy-6-ketonona-2,4-dienedioic acid hydrolase (HKNDDH), EC 3.7.1.-
   Water + 2-Hydroxy-6-oxonona-2,4-diene-1,9-dioate -> proton + 2-Oxopent-4-enoate + Succinate  (cytoplasm)
   Genes: KPNIH22_RS12900 or KPNIH22_RS01990
   MetaNetX MNXR71753

9. L-Arogenate hydro-lyase (AROH), EC 4.2.1.51
   L-Arogenate + proton -> Carbon dioxide + Water + L-phenylalanine  (cytoplasm)
   Genes: 1168063.3.457_14.peg
   MetaNetX MNXR8552

10. Phenylalanine Transaminase (PHETA1), EC 2.6.1.1, 2.6.1.42, 2.6.1.5, 2.6.1.57, 2.6.1.58, 2.6.1.9
   2-Oxoglutarate + L-phenylalanine <-> L-glutamate + keto-phenylpyruvate  (cytoplasm)
   Genes: 1168063.3.1945_16.peg or 1168063.3.1949_21.peg or 1168063.3.2252_21.peg or 1168063.3.2330_21.peg or 1168063.3.2496_21.peg or 1168063.3.3207_16.peg or 1168063.3.434_21.peg or 1168063.3.5345_20.peg or 1168063.3.5412_21.peg or 1168063.3.5413_21.peg or 1168063.3.802_21.peg or 1168063.3.820_21.peg
   Rhea 25155; KEGG R00694; MetaNetX MNXR102631

11. L-arogenate aminotransferase (LAGAT)
   L-Arogenate + 2-Oxoglutarate <-> L-glutamate + Prephenate  (cytoplasm)
   Genes: WP_004174227.1 or KPNIH22_RS17375

12. L-arogenate:2-oxoglutarate aminotransferase (LARGNAT), EC 2.6.1.57
   L-Arogenate + Oxaloacetate <-> L-aspartate + Prephenate  (cytoplasm)
   Genes: 1168063.3.1945_16.peg or 1168063.3.1949_21.peg or 1168063.3.2252_21.peg or 1168063.3.2330_21.peg or 1168063.3.2496_21.peg or 1168063.3.3207_16.peg or 1168063.3.434_21.peg or 1168063.3.5345_20.peg or 1168063.3.5412_21.peg or 1168063.3.5413_21.peg or 1168063.3.802_21.peg or 1168063.3.820_21.peg
   MetaNetX MNXR8691

13. prephenate dehydratase (PPNDH), EC 4.2.1.51
   proton + Prephenate -> Carbon dioxide + Water + keto-phenylpyruvate  (cytoplasm)
   Genes: 1168063.3.457_14.peg or 1168063.3.543_10_13.peg
   MetaNetX MNXR4404

14. Phenylpyruvate:Oxygen Oxidoreductase (Hydroxylating, Decarboxylating) (PPOR), EC 1.13.11.27
   O2 + keto-phenylpyruvate -> 2-Hydroxyphenylacetate + Carbon dioxide  (cytoplasm)
   Genes: WP_004151843.1 or KPNIH22_RS12950 or KPNIH22_RS12950 or WP_004151843.1
   Rhea 31110; KEGG R01372; MetaNetX MNXR103126

15. L-Phenylalanine Carboxy-Lyase (PHYCBOXL), EC 4.1.1.28, 4.1.1.53
   proton + L-phenylalanine -> Carbon dioxide + 2-phenylethanamine  (cytoplasm)
   Genes: WP_004151857.1 or KPNIH22_RS11455
   Rhea 19720; KEGG R00699; MetaNetX MNXR102650

16. L-Phenylalanine ammonia-lyase (PhAL)
   L-phenylalanine <-> trans-Cinnamate + Ammonium  (cytoplasm)
   Genes: KPNIH22_RS13525 or WP_002895420.1

17. 3-deoxy-D-arabino-heptulosonate 7-phosphate synthetase (DDPA), EC 4.1.2.15
   D-Erythrose 4-phosphate + Water + Phosphoenolpyruvate -> 2-Dehydro-3-deoxy-D-arabino-heptonate 7-phosphate + hydrogenphosphate  (cytoplasm)
   Genes: unknown gene and (KPNIH22_RS25325 or KPNIH22_RS13385 or KPNIH22_RS13125) and unknown gene
   MetaNetX MNXR1486

18. 3-dehydroquinate synthase (DHQS), EC 4.2.3.4
   2-Dehydro-3-deoxy-D-arabino-heptonate 7-phosphate -> 3-Dehydroquinate + hydrogenphosphate  (cytoplasm)
   Genes: WP_002920264.1 or KPNIH22_RS09335
   MetaNetX MNXR1594

19. 3-dehydroquinate dehydratase, irreversible (DHQTi), EC 4.2.1.10
   3-Dehydroquinate -> 3-Dehydroshikimate + Water  (cytoplasm)
   Genes: KPNIH22_RS24465 or KPNIH22_RS20485 or WP_002918732.1
   MetaNetX MNXR55233

20. shikimate dehydrogenase (SHK3Dr), EC 1.1.1.25
   3-Dehydroshikimate + proton + Nicotinamide adenine dinucleotide phosphate - reduced <-> Nicotinamide adenine dinucleotide phosphate + Shikimate  (cytoplasm)
   Genes: KPNIH22_RS23800 or KPNIH22_RS03260 or KPNIH22_RS12940 or KPNIH22_RS24455 or WP_002908801.1 or WP_002891619.1 or WP_002884583.1 or KPNIH22_RS03725 or WP_002888460.1 or WP_002919126.1
   MetaNetX MNXR55917

21. shikimate kinase (SHKK), EC 2.7.1.71
   ATP + Shikimate -> ADP + proton + Shikimate 5-phosphate  (cytoplasm)
   Genes: 1168063.3.3797_1.peg or 1168063.3.912_3.peg
   MetaNetX MNXR4842

22. 3-phosphoshikimate 1-carboxyvinyltransferase (PSCVT), EC 2.5.1.19
   Phosphoenolpyruvate + Shikimate 5-phosphate <-> 5-O-(1-Carboxyvinyl)-3-phosphoshikimate + hydrogenphosphate  (cytoplasm)
   Genes: 1168063.3.2349_6.peg
   MetaNetX MNXR4464

23. chorismate synthase (CHORS), EC 4.2.3.5
   5-O-(1-Carboxyvinyl)-3-phosphoshikimate -> chorismate + hydrogenphosphate  (cytoplasm)
   Genes: 1168063.3.31_9.peg
   MetaNetX MNXR1160

24. chorismate mutase (CHORM), EC 5.4.99.5
   chorismate -> Prephenate  (cytoplasm)
   Genes: 1168063.3.541_10_23.peg or 1168063.3.543_10_13.peg
   MetaNetX MNXR1159

25. Quinate:NAD+ 5-oxidoreductase (QUI5OR)
   Nicotinamide adenine dinucleotide + Quinate <-> 3-Dehydroquinate + proton + Nicotinamide adenine dinucleotide - reduced  (cytoplasm)
   Genes: WP_002907558.1

26. Melilotate 3-monooxygenase (MELTOX), EC 1.14.13.4
   proton + Melilotate + Nicotinamide adenine dinucleotide - reduced + O2 -> 3-(2,3-Dihydroxyphenyl)propanoate + Water + Nicotinamide adenine dinucleotide  (cytoplasm)
   Genes: KPNIH22_RS12910
   MetaNetX MNXR7422

27. Quinate:pyrroloquinoline-quinone 5-oxidoreductase (QUIDH), EC 1.1.99.25
   Pyrroloquinoline-quinone + Quinate -> 3-Dehydroquinate + Reduced pyrroloquinoline-quinone  (cytoplasm)
   Genes: KPNIH22_RS15895
   MetaNetX MNXR84091

28. Phenylacetaldehyde:NAD+ Oxidoreductase Phenylalanine Metabolism Styrene Degradation (r0545), EC 1.2.1.5
   Water + Nicotinamide adenine dinucleotide + phenylacetaldehyde -> 2 proton + Nicotinamide adenine dinucleotide - reduced + phenylacetate  (cytoplasm)
   Genes: WP_004151587.1 or KPNIH22_RS18560
   MetaNetX MNXR652

29. Phenylacetate Coenzyme A Ligase (PACCOAL), EC 6.2.1.30
   ATP + Coenzyme A + phenylacetate -> AMP + phenylacetyl-CoA(4-) + Diphosphate  (cytoplasm)
   Genes: KPNIH22_RS18635
   Rhea 20959; KEGG R02539; MetaNetX MNXR102315